Galactose metabolism - Shigella dysenteriae Sd197
KEGG pathway sdy00052
Organism: Shigella dysenteriae Sd197 (Prokaryotes > Bacteria > Enterobacteria > Shigella)
The steps and any description are KEGG's general ones. This genome's genes are matched to them by orthology.
Class: Metabolism > Carbohydrate metabolism

## Galactose degradation, Leloir pathway, galactose => alpha-D-glucose-1P (module M00632, complete in this genome)
1. D-Galactose <=> alpha-D-Galactose (R10619, EC 5.1.3.3). Catalysed by aldose 1-epimerase: galM (SDY_0703), SDY_3863.
2. alpha-D-Galactose => alpha-D-Galactose 1-phosphate. ATP + alpha-D-Galactose <=> ADP + alpha-D-Galactose 1-phosphate (R01092, EC 2.7.1.6). Catalysed by galactokinase: galK (SDY_0704).
3. alpha-D-Galactose 1-phosphate + UDP-glucose <=> UDP-alpha-D-galactose + D-Glucose 1-phosphate. UDP-glucose + alpha-D-Galactose 1-phosphate <=> D-Glucose 1-phosphate + UDP-alpha-D-galactose (R00955, EC 2.7.7.12). Catalysed by UDPglucose--hexose-1-phosphate uridylyltransferase: galT (SDY_0705).
4. UDP-alpha-D-galactose <=> UDP-glucose. UDP-glucose <=> UDP-alpha-D-galactose (R00291, EC 5.1.3.2). Catalysed by UDP-glucose 4-epimerase: galE (SDY_0706).

## Further reactions
* D-Tagatose 6-phosphate <=> D-Tagatose 1,6-bisphosphate. D-Tagatose 6-phosphate + ATP <=> D-Tagatose 1,6-bisphosphate + ADP (R03236, EC 2.7.1.11). Catalysed by 6-phosphofructokinase 1: pfkA (SDY_3831); 6-phosphofructokinase 2: pfkB (SDY_1816).
* D-Tagatose 1,6-bisphosphate <=> Glycerone phosphate + D-Glyceraldehyde 3-phosphate (R01069, EC 4.1.2.40). Catalysed by tagatose 1,6-diphosphate aldolase GatY/KbaY: gatY (SDY_2269).
* D-Tagatose 6-phosphate <=> D-Tagatose 1,6-bisphosphate. CTP + D-Tagatose 6-phosphate <=> CDP + D-Tagatose 1,6-bisphosphate (R03237, EC 2.7.1.11). Catalysed by 6-phosphofructokinase 1: pfkA; 6-phosphofructokinase 2: pfkB.
* D-Tagatose 6-phosphate <=> D-Tagatose 1,6-bisphosphate. UTP + D-Tagatose 6-phosphate <=> UDP + D-Tagatose 1,6-bisphosphate (R03238, EC 2.7.1.11). Catalysed by 6-phosphofructokinase 1: pfkA; 6-phosphofructokinase 2: pfkB.
* D-Tagatose 6-phosphate <=> D-Tagatose 1,6-bisphosphate. ITP + D-Tagatose 6-phosphate <=> IDP + D-Tagatose 1,6-bisphosphate (R03239, EC 2.7.1.11). Catalysed by 6-phosphofructokinase 1: pfkA; 6-phosphofructokinase 2: pfkB.
* Galactitol => Galactitol 1-phosphate. Galactitol + Protein N(pi)-phospho-L-histidine <=> Galactitol 1-phosphate + Protein histidine (R05570, EC 2.7.1.200). Catalysed by galactitol PTS system EIIA component: SDY_3641; galactitol PTS system EIIB component: gatB (SDY_2265), SDY_3642; galactitol PTS system EIIC component: SDY_3643.
* Galactitol 1-phosphate => D-Tagatose 6-phosphate. Galactitol 1-phosphate + NAD+ <=> D-Tagatose 6-phosphate + NADH + H+ (R05571, EC 1.1.1.251). Catalysed by galactitol-1-phosphate 5-dehydrogenase: gatD (SDY_2263).
* Lactose => alpha-D-Glucose + D-Galactose. Lactose + H2O <=> alpha-D-Glucose + D-Galactose (R01678, EC 3.2.1.23). Catalysed by beta-galactosidase: lacZ (SDY_0378).
* alpha-D-Glucose <=> alpha-D-Glucose 6-phosphate. ATP + alpha-D-Glucose <=> ADP + alpha-D-Glucose 6-phosphate (R01786, EC 2.7.1.2). Catalysed by glucokinase: glk (SDY_2587).
* Galactan => D-Galactose. Galactan + H2O <=> D-Galactose + Galactan (R01105, EC 3.2.1.23). Catalysed by beta-galactosidase: lacZ.
* alpha-D-Galactosyl-(1->3)-1D-myo-inositol <=> D-Galactose + myo-Inositol. alpha-D-Galactosyl-(1->3)-1D-myo-inositol + H2O <=> myo-Inositol + D-Galactose (R01194, EC 3.2.1.22). Catalysed by alpha-galactosidase: melA (SDY_4092).
* Raffinose => Sucrose. Raffinose + H2O <=> D-Galactose + Sucrose (R01103, EC 3.2.1.22). Catalysed by alpha-galactosidase: melA.
* Sucrose => D-Glucose + D-Fructose. Sucrose + H2O <=> D-Fructose + D-Glucose (R00801, EC 3.2.1.26). Catalysed by beta-fructofuranosidase: SDY_2558.
* Raffinose => Melibiose. Raffinose + H2O <=> Melibiose + D-Fructose (R02410, EC 3.2.1.26). Catalysed by beta-fructofuranosidase: SDY_2558.
* Melibiose => D-Galactose + D-Glucose. Melibiose + H2O <=> D-Galactose + D-Glucose (R01101, EC 3.2.1.22). Catalysed by alpha-galactosidase: melA.
* Stachyose => D-Galactose + Raffinose. Stachyose + H2O <=> Raffinose + D-Galactose (R03634, EC 3.2.1.22). Catalysed by alpha-galactosidase: melA.
* Stachyose => D-Gal alpha 1->6D-Gal alpha 1->6D-Glucose. Stachyose + H2O <=> D-Gal alpha 1->6D-Gal alpha 1->6D-Glucose + D-Fructose (R03635, EC 3.2.1.26). Catalysed by beta-fructofuranosidase: SDY_2558.
* D-Gal alpha 1->6D-Gal alpha 1->6D-Glucose => Melibiose + D-Galactose. D-Gal alpha 1->6D-Gal alpha 1->6D-Glucose + H2O <=> D-Galactose + Melibiose (R05549, EC 3.2.1.22). Catalysed by alpha-galactosidase: melA.
* D-Glucose 1-phosphate <=> UDP-glucose. UTP + D-Glucose 1-phosphate <=> Diphosphate + UDP-glucose (R00289, EC 2.7.7.9). Catalysed by UTP--glucose-1-phosphate uridylyltransferase: galU (SDY_1288), galF (SDY_2203).
* D-Glucose 1-phosphate <=> alpha-D-Glucose 6-phosphate (R00959, EC 5.4.2.2). Catalysed by phosphoglucomutase: pgm (SDY_0628).
* 3-beta-D-Galactosyl-sn-glycerol <=> Glycerol + D-Galactose. 3-beta-D-Galactosyl-sn-glycerol + H2O <=> D-Galactose + Glycerol (R01104, EC 3.2.1.22). Catalysed by alpha-galactosidase: melA.
* Epimelibiose <=> D-Mannose + D-Galactose. Epimelibiose + H2O <=> D-Mannose + D-Galactose (R01329, EC 3.2.1.22). Catalysed by alpha-galactosidase: melA.
* Melibiitol <=> D-Sorbitol + D-Galactose. Melibiitol + H2O <=> D-Sorbitol + D-Galactose (R02926, EC 3.2.1.22). Catalysed by alpha-galactosidase: melA.

## Modules complete in this genome
* Galactose degradation, Leloir pathway, galactose => alpha-D-glucose-1P (M00632)
* UDP-Gal biosynthesis, Gal => UDP-Gal (M00554)
